One subsystem of MAG4 (Sahak212/metabolic_models), a genome-scale metabolic model of an organism or community that the file does not name: 5 reactions and 2 genes.

1. UTP:alpha-D-glucose-1-phosphate uridylyltransferase, EC 2.7.7.64, 2.7.7.9
   UTP + Glucose-1-phosphate <=> PPi + UDP-glucose  (cytosol)
   Genes: contig_4_1413262_1412489
   MetaNetX MNXR100022

2. UDPglucose 4-epimerase, EC 5.1.3.2
   UDP-glucose <=> UDP-galactose  (cytosol)
   Genes: contig_1_45110_44127
   MetaNetX MNXR105057

3. UTP:alpha-D-galactose-1-phosphate uridylyltransferase, EC 2.7.7.64, 2.7.7.10
   UTP + D-Galactose 1-phosphate <=> PPi + UDP-galactose  (cytosol)
   Genes: contig_4_1413262_1412489
   KEGG R00502; MetaNetX MNXR100014

4. UDP-N-acetyl-D-glucosamine 4-epimerase, EC 5.1.3.2
   UDP-N-acetylglucosamine <=> UDP-N-acetyl-D-galactosamine  (cytosol)
   Genes: contig_1_45110_44127
   KEGG R00418; MetaNetX MNXR105027

5. dTDPglucose 4-epimerase, EC 5.1.3.2
   dTDPglucose <=> dTDP-galactose  (cytosol)
   Genes: contig_1_45110_44127
   KEGG R02984; MetaNetX MNXR107867

Genes: contig_4_1413262_1412489, contig_1_45110_44127

Subsystem: stachyose degradation